Amino Acid Metabolism in Nitrosomonas europaea
Subsystem of iGC535_FructoseHigh (abzuniga22/gem3), a genome-scale metabolic model of Nitrosomonas europaea. It holds 9 reactions and 8 genes.

reaction | equation | compartment | EC | gene rule | PMID
2-amino-4-hydroxy-6-hydroxymethyldihydropteridine diphosphokinase | 2 Amino 4 hydroxy 6 hydroxymethyl 7 8 dihydropteridine + ATP → 2 Amino 4 hydroxy 6 hydroxymethyl 7 8 dihydropteridine diphosphate + AMP + H+ | cytosol | - | ALW85_RS00400 | -
Homoserine O trans acetylase | Acetyl-CoA + L-Homoserine ⇌ O Acetyl L homoserine + CoA | cytosol | 2.3.1.31 | ALW85_RS11410 | -
Homoserine kinase | ATP + L-Homoserine → ADP + H+ + O-Phospho-L-homoserine | cytosol | 2.7.1.39 | ALW85_RS07695 | -
Methionyl-tRNA synthetase | ATP + L-Methionine + TRNA(Met) → AMP + L-Methionyl-tRNA (Met) + Diphosphate | cytosol | 6.1.1.10 | ALW85_RS03280 | -
2-Oxo-4-methyl-3-carboxypentanoate decarboxylation | 3-Carboxy-4-methyl-2-oxopentanoate + H+ → 4-Methyl-2-oxopentanoate + CO2 | cytosol | 1.1.1.85 | ALW85_RS03595 | -
Phosphoserine transaminase | 3-Phosphohydroxypyruvate + L-Glutamate → 2-Oxoglutarate + O-Phospho-L-serine | cytosol | 2.6.1.52 | ALW85_RS01760 | -
Homocitrate synthase | Acetyl-CoA + 2-Oxoglutarate + H2O → CoA + H+ + 2 Hydroxybutane 1 2 4 tricarboxylate | cytosol | - | ALW85_RS06875 | -
Threonine phosphotransferase | O-Phospho-L-serine + L-Threonine → L-Serine + L-Threonine O-3-phosphate | cytosol | - | - | -
Seryl-tRNA synthetase | ATP + L-Serine + TRNA(Ser) → AMP + Diphosphate + L-Seryl-tRNA(Ser) | cytosol | 6.1.1.11 | ALW85_RS00935 | -

Genes: ALW85_RS06875, ALW85_RS00400, ALW85_RS11410, ALW85_RS07695, ALW85_RS03280, ALW85_RS03595, ALW85_RS01760, ALW85_RS00935